One subsystem of AGORA 1.03 Selenomonas ruminantium AC2024, a genome-scale metabolic model of Selenomonas ruminantium AC2024: 8 reactions and 8 genes.

1. anthranilate synthase, EC 4.1.3.27
   chorismate + L-glutamine → anthranilate + L-glutamate(1-) + H+ + pyruvate  (cytosol)
   Genes: g.242786.CDS.1557 and g.242786.CDS.1100

2. anthranilate phosphoribosyltransferase, EC 2.4.2.18
   anthranilate + 5-Phospho-alpha-D-ribose 1-diphosphate → Diphosphate + N-(5-Phospho-D-ribosyl)anthranilate  (cytosol)
   Genes: g.242786.CDS.1969

3. phosphoribosylanthranilate isomerase, EC 5.3.1.24
   N-(5-Phospho-D-ribosyl)anthranilate ⇌ 1-(2-Carboxyphenylamino)-1-deoxy-D-ribulose 5-phosphate  (cytosol)
   Genes: g.242786.CDS.1311

4. indole-3-glycerol-phosphate synthase, EC 4.1.1.48
   1-(2-Carboxyphenylamino)-1-deoxy-D-ribulose 5-phosphate + H+ → C-(3-Indolyl)-glycerol 3-phosphate + CO2 + H2O  (cytosol)
   Genes: g.242786.CDS.2366

5. tryptophan synthase (indoleglycerol phosphate), EC 4.2.1.20
   C-(3-Indolyl)-glycerol 3-phosphate + L-serine → Glyceraldehyde 3-phosphate + H2O + L-tryptophan  (cytosol)
   Genes: (g.242786.CDS.2538 and g.242786.CDS.2448) or g.242786.CDS.1564

6. tryptophan synthase (indoleglycerol phosphate), EC 4.1.2.8, 4.2.1.20
   C-(3-Indolyl)-glycerol 3-phosphate → Glyceraldehyde 3-phosphate + Indole  (cytosol)
   Genes: (g.242786.CDS.2448 and g.242786.CDS.2538) or g.242786.CDS.1564

7. tryptophan synthase (indole), EC 4.2.1.122, 4.2.1.20
   Indole + L-serine → H2O + L-tryptophan  (cytosol)
   Genes: (g.242786.CDS.2538 and g.242786.CDS.2448) or g.242786.CDS.1564

8. anthranilate synthase 2, EC 4.1.3.27
   chorismate + Ammonium → anthranilate + H2O + H+ + pyruvate  (cytosol)
   Genes: g.242786.CDS.1557 and g.242786.CDS.1100

Subsystem: Tryptophan metabolism